One subsystem of KBase model GCF_000833575.1, a genome-scale metabolic model of Corynebacterium singulare: 3 reactions and 5 genes.
The model file names no subsystems; reactions are grouped by the subsystem or pathway that their identifiers have in BiGG, VMH, KEGG or MetaCyc, so a group may be only a fragment of its pathway.

1. 2-phenylacetamide amidohydrolase, EC 3.5.1.4
   H2O + H+ + 2-Phenylacetamide <-> NH3 + PACT  (cytosol)
   Genes: CSING_RS11675
   KEGG R02540

2. (S)-3-hydroxyacyl-CoA:NAD+ oxidoreductase, EC 1.1.1.157, 1.1.1.35
   NAD + 4 H+ + (3S)-3-Hydroxyadipyl-CoA <-> NADH + 3-Oxoadipyl-CoA  (cytosol)
   Genes: CSING_RS03080
   KEGG R06941

3. L-Phenylalanine:2-oxoglutarate aminotransferase, EC 2.6.1.1, 2.6.1.5, 2.6.1.57
   2-Oxoglutarate + L-Phenylalanine <-> L-Glutamate + Phenylpyruvate  (cytosol)
   Genes: CSING_RS08605 and CSING_RS03475 and CSING_RS00625
   KEGG R00694

Subsystem: Phenylalanine metabolism